Path2Models BMID000000140686: Fructose and mannose metabolism
Organism: Arcobacter sp. L
8 reactions and 6 genes.
The model assigns no subsystems; reactions are grouped by the KEGG pathway of their KEGG reaction, so a group may be only a fragment of its pathway. Arrows are two-way because the pipeline did not curate directions.

1. D-fructose-1,6-bisphosphate D-glyceraldehyde-3-phosphate-lyase (glycerone-phosphate-forming) (MNXR2184_i), EC 4.1.2.13
   D-fructofuranose 1,6-bisphosphate(4-) <-> D-glyceraldehyde 3-phosphate + glycerone phosphate  (intracellular)
   Genes: ABLL_0506

2. D-glyceraldehyde-3-phosphate aldose-ketose-isomerase (MNXR5115_i), EC 5.3.1.1
   glycerone phosphate <-> D-glyceraldehyde 3-phosphate  (intracellular)
   Genes: ABLL_2607

3. D-Fructose 1-phosphate D-glyceraldehyde-3-phosphate-lyase (MNXR2185_i), EC 4.1.2.13
   D-glyceraldehyde + glycerone phosphate <-> D-fructofuranose 1-phosphate(2-)  (intracellular)
   Genes: ABLL_0506

4. L-Fuculose-1-phosphate lactaldehyde-lyase (MNXR2194_i), EC 4.1.2.17
   (S)-lactaldehyde + glycerone phosphate <-> L-fuculose 1-phosphate(2-)  (intracellular)
   Genes: ABLL_1379

5. D-Fructose-1,6-bisphosphate 1-phosphohydrolase (MNXR39683_i), EC 3.1.3.11
   H2O + D-fructofuranose 1,6-bisphosphate(4-) <-> beta-D-fructofuranose 6-phosphate(2-) + phosphate  (intracellular)
   Genes: ABLL_1547

6. ATP:D-fructose-6-phosphate 1-phosphotransferase (MNXR39694_i), EC 2.7.1.11
   H(+) + D-fructofuranose 1,6-bisphosphate(4-) + ADP <-> ATP + beta-D-fructofuranose 6-phosphate(2-)  (intracellular)
   Genes: ABLL_1547

7. diphosphate:D-fructose-6-phosphate 1-phosphotransferase (MNXR39690_i), EC 2.7.1.90
   H(+) + D-fructofuranose 1,6-bisphosphate(4-) + phosphate <-> diphosphate(3-) + beta-D-fructofuranose 6-phosphate(2-)  (intracellular)
   Genes: ABLL_1547

8. D-mannose 6-phosphate 1,6-phosphomutase (MNXR4351_i), EC 5.4.2.8
   alpha-D-mannose 1-phosphate(2-) <-> D-mannopyranose 6-phosphate(2-)  (intracellular)
   Genes: ABLL_1070 or ABLL_2259

Genes: ABLL_0506, ABLL_2607, ABLL_1547, ABLL_1070, ABLL_2259, ABLL_1379